# Phosphatidylethanolamine Biosynthesis PE(18:3(9Z,12Z,15Z)/18:3(6Z,9Z,12Z)) (SMP0015354, PW016226)

Organism: Homo sapiens
Category: Metabolite Pathway / Metabolic

## Summary
Phosphatidylethanolamines (PE) are a class of phospholipids that incorporate a phosphoric acid headgroup into a diacylglycerol backbone. They are the second most abundant phospholipid in eukaryotic cell membranes, and contrary to phosphatidylcholine, it is concentrated with phosphatidylserine in the cell membrane's inner leaflet. In Homo sapiens, there exist two phosphatidylethanolamine biosynthesis pathways. In the visualization, all enzymes that are dark green in colour are membrane-localized. The first pathway synthesizes phosphatidylethanolamine from ethanolamine via the Kennedy pathway. First, the cytosol-localized enzyme choline/ethanolamine kinase catalyzes the conversion of choline into phosphocholine. Second, choline-phosphate cytidylyltransferase, localized to the endoplasmic reticulum membrane, catalyzes the conversion of phosphocholine to CDP-choline. Last, choline/ethanolaminephosphotransferase catalyzes phosphatidylcholine biosynthesis from CDP-choline. It requires either magnesium or manganese ions as cofactors. Phosphatidylethanolamine is also synthesized from phosphatidylserine at the mitochondrial inner membrane by phosphatidylserine decarboxylase. Phosphatidylserine, itself, is synthesized using a base-exchange reaction with phosphatidylcholine. This reaction is catalyzed by phosphatidylserine synthase which is located in the endoplasmic reticulum membrane.

## Reactions and transport
1. PC(18:3(9Z,12Z,15Z)/18:3(6Z,9Z,12Z)) + L-Serine => Choline + PS(18:3(9Z,12Z,15Z)/18:3(6Z,9Z,12Z)); catalyst: Phosphatidylserine synthase 1 (PTDSS1); EC 2.7.8.-
2. PS(18:3(9Z,12Z,15Z)/18:3(6Z,9Z,12Z)) => Carbon dioxide + PE(18:3(9Z,12Z,15Z)/18:3(6Z,9Z,12Z)); catalyst: Phosphatidylserine decarboxylase proenzyme (PISD)
3. Ethanolamine + Adenosine triphosphate => Adenosine diphosphate + Hydrogen Ion + O-Phosphoethanolamine; catalyst: Choline kinase alpha (CHKA); EC 2.7.1.82
4. Cytidine triphosphate + O-Phosphoethanolamine => CDP-Ethanolamine + Pyrophosphate; catalyst: Ethanolamine-phosphate cytidylyltransferase (PCYT2); EC 2.7.7.14
5. CDP-Ethanolamine + DG(18:3(9Z,12Z,15Z)/18:3(6Z,9Z,12Z)/0:0) => Cytidine monophosphate + PE(18:3(9Z,12Z,15Z)/18:3(6Z,9Z,12Z)); catalyst: Choline/ethanolaminephosphotransferase 1 (CEPT1)

## Linked pathways
Phosphatidylcholine Biosynthesis via PC(18:3(9Z,12Z,15Z)/18:3(6Z,9Z,12Z))

## Proteins
Phosphatidylserine synthase 1 (PTDSS1, P48651); Phosphatidylserine decarboxylase proenzyme (PISD, Q9UG56); Ethanolamine-phosphate cytidylyltransferase (PCYT2, Q99447); Choline/ethanolaminephosphotransferase 1 (CEPT1, Q9Y6K0); Choline kinase alpha (CHKA, P35790)

## Metabolites
Adenosine diphosphate; Adenosine triphosphate; CDP-Ethanolamine; Carbon dioxide; Choline; Cytidine monophosphate; Cytidine triphosphate; DG(18:3(9Z,12Z,15Z)/18:3(6Z,9Z,12Z)/0:0); Ethanolamine; Hydrogen Ion; L-Serine; O-Phosphoethanolamine; PC(18:3(9Z,12Z,15Z)/18:3(6Z,9Z,12Z)); PE(18:3(9Z,12Z,15Z)/18:3(6Z,9Z,12Z)); PS(18:3(9Z,12Z,15Z)/18:3(6Z,9Z,12Z)); Pyrophosphate

## References
PMID 22791820, PMID 10893425, PMID 19915674, PMID 1618328, PMID 16554811, PMID 15489334, PMID 9083101, PMID 14702039